L-methionine biosynthesis II (plants) in Thomasclavelia ramosa DSM 1402
Subsystem of Generated by homology with MetaCyc database (JunGeng/Microbiota-D3), a genome-scale metabolic model of Thomasclavelia ramosa DSM 1402. It holds 3 reactions and 3 genes.

1. homoserine kinase, EC 2.7.1.39
   ATP + L-homoserine → ADP + O-phospho-L-homoserine + H+  (system)
   Genes: thrB

2. cobalamin-independent homocysteine transmethylase;cobalamin-independent methionine synthase;5-methyltetrahydropteroyltriglutamate:homocysteine S-methyltransferase;homocysteine methyltransferase, EC 2.1.1.14
   5-methyltetrahydropteroyl tri-L-glutamate + L-homocysteine ⇌ tetrahydropteroyl tri-L-glutamate + L-methionine  (system)
   Genes: WP_003536500.1

3. 2-iminopropanoate deaminase, EC 3.5.99.10
   2-iminopropanoate + H2O → ammonium + pyruvate  (system)
   Genes: I6I62_RS10025

Genes: thrB, WP_003536500.1, I6I62_RS10025